Nostoc-punctiforme (paromita98/RECONSTRUCTION-OF-GENOME-SCALE-METABOLIC-MODEL): pheomelanin biosynthesis
Organism: Nostoc punctiforme
6 reactions.

1. catechol:oxygen oxidoreductase, EC 1.14.18.1, 1.14.17.2
   O2 + 2 Catechol -> 2 H2O + 2 1,2-Benzoquinone  (cytosol)

2. L-Tyrosine,L-dopa:oxygen oxidoreductase, EC 1.14.18.1, 1.14.17.2
   O2 + L-Tyrosine -> H2O + Dopaquinone  (cytosol)

3. Hydroquinone:oxygen oxidoreductase, EC 1.14.18.1, 1.14.17.2
   O2 + 2 Quinol -> 2 H2O + 2 Chinone  (cytosol)

4. Monophenol,L-dopa:oxygen oxidoreductase, EC 1.14.18.1, 1.14.17.2
   H+ + O2 + NADH + Tyramine -> H2O + NAD + Dopamine  (cytosol)

5. 5,6-Dihydroxyindole:oxygen oxidoreductase, EC 1.14.18.1, 1.14.17.2
   O2 + 2 DHI -> 2 H2O + 2 Indole-5,6-quinone  (cytosol)

6. 4-Coumarate:oxygen oxidoreductase, EC 1.14.18.1, 1.14.17.2
   O2 + 4-Coumarate -> H2O + Caffeoquinone  (cytosol)